Cacetobut_824Reg_malt (ErlonMendes/Engenharia-Quimica-MATLAB), a genome-scale metabolic model of Clostridium acetobutylicum ATCC 824: subsystems with one or two reactions

- ADP [cytosol] + Phosphate [cytosol] + 4 H+ [extracellular space] ⇌ ATP [cytosol] + 3 H+ [cytosol] + H2O [cytosol]. ATP synthase (four protons for one ATP) (EC 3.6.3.14), encoded by (CAC2869 and CAC2870 and CAC2871 and CAC2864 and CAC2865 and CAC2866 and CAC2867 and CAC2868) or CAC2159.
- H+ + NADPH + Oxidized thioredoxin → NADP+ + Reduced thioredoxin in the cytosol. thioredoxin reductase (NADPH) (EC 1.6.4.5, 1.8.1.9), encoded by CAC0869 or CAC1548 or CAC3082 or CAC0905 or CAC1323.
Subsystem: ATP-proton motive force interconversion

- 4-Hydroxy-2-oxoglutarate ⇌ Pyruvate + Glyoxylate in the cytosol. 2-dehydro-3-deoxy-phosphogluconate aldolase (EC 4.1.3.16, 4.1.3.42), encoded by CAC2973 or CAC0394.
- 2-Dehydro-3-deoxy-D-gluconate 6-phosphate → Glyceraldehyde 3-phosphate + Pyruvate in the cytosol. 2-dehydro-3-deoxy-phosphogluconate aldolase (EC 4.1.2.14, 4.1.2.55), encoded by CAC2973 or CAC0394.
Subsystem: Entner-Doudoroff

- 3'-Phosphoadenylyl sulfate + Reduced thioredoxin → 2 H+ + Oxidized thioredoxin + Adenosine 3',5'-bisphosphate + Sulfite in the cytosol. phosphoadenylyl-sulfate reductase (thioredoxin) (EC 1.8.4.8), encoded by CAC1200.
- Phosphate + Butanoyl-CoA ⇌ CoA + Butanoyl phosphate in the cytosol. phosphate butyryltransferase (EC 2.3.1.19), encoded by CAC3076.
Subsystem: Unclassified

- ATP + H+ + Biotin → Diphosphate + Biotinyl-5'-AMP in the cytosol. biotin-[acetyl-CoA-carboxylase] ligase (EC 6.2.1.11, 6.3.4.10, 6.3.4.11), encoded by CAC0212 or CAC0589.
Subsystem: Regulatory functions

- Reduced thioredoxin + L-Methionine S-oxide → H2O + Oxidized thioredoxin + 5,10-Methenyltetrahydrofolate in the cytosol. L-methionine-S-oxide reductase (trdrd) (EC 1.8.4.13, 1.8.4.14), encoded by CAC0088.
Subsystem: Protein modification and repair

- H+ [extracellular space] + Malonyl-[acyl-carrier protein] [extracellular space] ⇌ H+ [cytosol] + Malonyl-[acyl-carrier protein] [cytosol]. L-malate transport in via proton symport, encoded by CAC0366 and CAC2949.
Subsystem: transport

- ATP + H2O → ADP + H+ + Phosphate in the cytosol. non-growth associated maintenance, no gene assigned.
Subsystem: Maintenance